BR_RA_Cellulose (itsamit/BovineGut): Anthocyanin biosynthesis
Organism: an organism or community that the file does not name
12 reactions and 4 genes.
The model file names no subsystems; reactions are grouped by the subsystem or pathway that their identifiers have in BiGG, VMH, KEGG or MetaCyc, so a group may be only a fragment of its pathway.

1. hydroxycinnamoyl CoA anthocyanidin 3 5 diglucoside 5 O glucoside 6 O hydroxycinnamoyltransferase (rxn07670_c0br), EC 2.3.1.153
   4-Coumaroyl-CoA + Pelargonin <=> Pelargonidin 3-O-beta-D-glucoside 5-O-(6-coumaroyl-beta-D-glucoside) + CoA  (c0br)
   Genes: fig|6666666.1104739.peg.352

2. hydroxycinnamoyl CoA anthocyanidin 3 5 diglucoside 5 O glucoside 6 O hydroxycinnamoyltransferase (rxn07721_c0br), EC 2.3.1.153
   Caffeoyl-CoA + Cyanin <=> Cyanidin 3-glucoside 5-caffeoylglucoside + CoA  (c0br)
   Genes: fig|6666666.1104739.peg.352

3. hydroxycinnamoyl CoA anthocyanidin 3 5 diglucoside 5 O glucoside 6 O hydroxycinnamoyltransferase (rxn07734_c0br), EC 2.3.1.153
   Delphin + Caffeoyl-CoA <=> Delphinidin 3-glucoside 5-caffoyl-glucoside + CoA  (c0br)
   Genes: fig|6666666.1104739.peg.352

4. hydroxycinnamoyl CoA anthocyanidin 3 5 diglucoside 5 O glucoside 6 O hydroxycinnamoyltransferase (rxn07673_c0br), EC 2.3.1.153
   4-Coumaroyl-CoA + Delphin <=> Delphinidin 3-O-beta-D-glucoside 5-O-(6-coumaroyl-beta-D-glucoside) + CoA  (c0br)
   Genes: fig|6666666.1104739.peg.352

5. hydroxycinnamoyl CoA anthocyanidin 3 5 diglucoside 5 O glucoside 6 O hydroxycinnamoyltransferase (rxn07720_c0br), EC 2.3.1.153
   Caffeoyl-CoA + Pelargonin <=> Pelargonidin 3-glucoside 5-caffeoylglucoside + CoA  (c0br)
   Genes: fig|6666666.1104739.peg.352

6. hydroxycinnamoyl CoA anthocyanidin 3 5 diglucoside 5 O glucoside 6 O hydroxycinnamoyltransferase (rxn07672_c0br), EC 2.3.1.153
   4-Coumaroyl-CoA + Cyanin <=> Cyanidin 3-O-beta-D-glucoside 5-O-(6-coumaroyl-beta-D-glucoside) + CoA  (c0br)
   Genes: fig|6666666.1104739.peg.352

7. hydroxycinnamoyl CoA anthocyanidin 3 5 diglucoside 5 O glucoside 6 O hydroxycinnamoyltransferase (rxn07670_c0ra), EC 2.3.1.153
   4-Coumaroyl-CoA + Pelargonin <=> Pelargonidin 3-O-beta-D-glucoside 5-O-(6-coumaroyl-beta-D-glucoside) + CoA  (c0ra)
   Genes: fig|6666666.1104744.peg.625 or fig|6666666.1104744.peg.3912 or fig|6666666.1104744.peg.4108

8. hydroxycinnamoyl CoA anthocyanidin 3 5 diglucoside 5 O glucoside 6 O hydroxycinnamoyltransferase (rxn07721_c0ra), EC 2.3.1.153
   Caffeoyl-CoA + Cyanin <=> Cyanidin 3-glucoside 5-caffeoylglucoside + CoA  (c0ra)
   Genes: fig|6666666.1104744.peg.625 or fig|6666666.1104744.peg.3912 or fig|6666666.1104744.peg.4108

9. hydroxycinnamoyl CoA anthocyanidin 3 5 diglucoside 5 O glucoside 6 O hydroxycinnamoyltransferase (rxn07734_c0ra), EC 2.3.1.153
   Delphin + Caffeoyl-CoA <=> Delphinidin 3-glucoside 5-caffoyl-glucoside + CoA  (c0ra)
   Genes: fig|6666666.1104744.peg.3912 or fig|6666666.1104744.peg.625 or fig|6666666.1104744.peg.4108

10. hydroxycinnamoyl CoA anthocyanidin 3 5 diglucoside 5 O glucoside 6 O hydroxycinnamoyltransferase (rxn07673_c0ra), EC 2.3.1.153
   4-Coumaroyl-CoA + Delphin <=> Delphinidin 3-O-beta-D-glucoside 5-O-(6-coumaroyl-beta-D-glucoside) + CoA  (c0ra)
   Genes: fig|6666666.1104744.peg.625 or fig|6666666.1104744.peg.3912 or fig|6666666.1104744.peg.4108

11. hydroxycinnamoyl CoA anthocyanidin 3 5 diglucoside 5 O glucoside 6 O hydroxycinnamoyltransferase (rxn07720_c0ra), EC 2.3.1.153
   Caffeoyl-CoA + Pelargonin <=> Pelargonidin 3-glucoside 5-caffeoylglucoside + CoA  (c0ra)
   Genes: fig|6666666.1104744.peg.4108 or fig|6666666.1104744.peg.625 or fig|6666666.1104744.peg.3912

12. hydroxycinnamoyl CoA anthocyanidin 3 5 diglucoside 5 O glucoside 6 O hydroxycinnamoyltransferase (rxn07672_c0ra), EC 2.3.1.153
   4-Coumaroyl-CoA + Cyanin <=> Cyanidin 3-O-beta-D-glucoside 5-O-(6-coumaroyl-beta-D-glucoside) + CoA  (c0ra)
   Genes: fig|6666666.1104744.peg.625 or fig|6666666.1104744.peg.3912 or fig|6666666.1104744.peg.4108